One subsystem of Model Exported from COBRA Toolbox (emilpaulitz/PCM), a genome-scale metabolic model of an organism or community that the file does not name: 5 reactions and 4 genes.

reaction | equation | compartment | EC | gene rule | PMID
IMP_L-Aspartate ligase | Aspartate + Inosine 5-Monophosphate + Guanosine triphosphate + 2.22742 prot_G00669 → Orthophosphate + 2 H+, proton + adenylo-succinate + Guanosine diphosphate | chloroplast | 6.3.4.4 | ATZin9_3G52730 | -
N6-(1,2-dicarboxyethyl)AMP AMP-lyase (fumarate-forming) | adenylo-succinate + 1.83289 prot_G00242 → Adenosine 5-monophosphate + Fumarate | chloroplast | 4.3.2.2 | ATZin9_1G41110 | -
ATP:AMP phosphotransferase | Adenosine 5-monophosphate + Adenosine 5-triphosphate + 0.0171976 prot_G01265 → 2 Adenosine 5-diphosphate | chloroplast | 2.7.4.3 | ATZin9_5G35300 | -
ATP:AMP phosphotransferase (reversible) | 2 Adenosine 5-diphosphate + 0.0171976 prot_G01265 → Adenosine 5-monophosphate + Adenosine 5-triphosphate | chloroplast | 2.7.4.3 | ATZin9_5G35300 | -
N6-(1,2-dicarboxyethyl)AMP AMP-lyase (fumarate-forming) | adenylo-succinate + 1.85637 prot_G01187 → Adenosine 5-monophosphate + Fumarate | chloroplast | 4.3.2.2 | ATZin9_4G26350 | -

Genes: ATZin9_3G52730, ATZin9_5G35300, ATZin9_1G41110, ATZin9_4G26350

Subsystem: MetaCyc:adenosine ribonucleotides de novo biosynthesis